Ruminiclostridium_9 (cgj-tang/MAMBO_MCMC_run): Methane metabolism
Organism: Acetivibrio thermocellus DSM 2360
3 reactions and 3 genes.
The model file names no subsystems; reactions are grouped by the subsystem or pathway that their identifiers have in BiGG, VMH, KEGG or MetaCyc, so a group may be only a fragment of its pathway.

- ATP + D-fructose-6-phosphate <=> ADP + H+ + D-fructose-1,6-bisphosphate in the cytosol_0. ATP:D-fructose-6-phosphate 1-phosphotransferase (EC 2.7.1.11), encoded by fig|572545.3.peg.1508.
- H2O + D-fructose-1,6-bisphosphate => Phosphate + D-fructose-6-phosphate in the cytosol_0. D-Fructose-1,6-bisphosphate 1-phosphohydrolase (EC 3.1.3.11), encoded by fig|572545.3.peg.702.
- D-fructose-1,6-bisphosphate <=> Glycerone-phosphate + Glyceraldehyde3-phosphate in the cytosol_0. D fructose 1 6 bisphosphate D glyceraldehyde 3 phosphate lyase glycerone phosphate forming (EC 4.1.2.13), encoded by fig|572545.3.peg.2734.

Genes: fig|572545.3.peg.1508, fig|572545.3.peg.702, fig|572545.3.peg.2734